One subsystem of SRR9219986.asm1 (Gibbons-Lab/2021_microbiome_course_data), a genome-scale metabolic model of an organism or community that the file does not name: 3 reactions and 1 gene.
The model file names no subsystems; reactions are grouped by the subsystem or pathway that their identifiers have in BiGG, VMH, KEGG or MetaCyc, so a group may be only a fragment of its pathway.

1. 2 aminoethylphosphonate pyruvate transaminase
   2-Aminoethylphosphonate + Pyruvate <=> L-Alanine + Phosphonoacetaldehyde + H+  (cytosol)

2. Phosphonoaldehyde dehydrogenase   NADH
   NADH + O2 + Phosphonoacetaldehyde <=> H2O + NAD+ + Phosphonoacetate  (cytosol)

3. Phosphonoacetate hydrolase
   H2O + Phosphonoacetate => Acetate + Phosphate  (cytosol)
   Genes: k141_140_14

Subsystem: Phosphonate and phosphinate metabolism